Cardiolipin Biosynthesis CL(12:0/a-13:0/i-17:0/i-22:0) (SMP0192030, PW193722)

Organism: Homo sapiens
Category: Metabolite Pathway / Metabolic

Summary:
Cardiolipin (CL) is an important component of the inner mitochondrial membrane where it constitutes about 20% of the total lipid composition. It is essential for the optimal function of numerous enzymes that are involved in mitochondrial energy metabolism (Wikipedia). Cardiolipin biosynthesis occurs mainly in the mitochondria, but there also exists an alternative synthesis route for CDP-diacylglycerol that takes place in the endoplasmic reticulum. This second route may supplement this pathway. All membrane-localized enzymes are coloured dark green in the image. First, dihydroxyacetone phosphate (or glycerone phosphate) from glycolysis is used by the cytosolic enzyme glycerol-3-phosphate dehydrogenase [NAD(+)] to synthesize sn-glycerol 3-phosphate. Second, the mitochondrial outer membrane enzyme glycerol-3-phosphate acyltransferase esterifies an acyl-group to the sn-1 position of sn-glycerol 3-phosphate to form 1-acyl-sn-glycerol 3-phosphate (lysophosphatidic acid or LPA). Third, the enzyme 1-acyl-sn-glycerol-3-phosphate acyltransferase converts LPA into phosphatidic acid (PA or 1,2-diacyl-sn-glycerol 3-phosphate) by esterifying an acyl-group to the sn-2 position of the glycerol backbone. PA is then transferred to the inner mitochondrial membrane to continue cardiolipin synthesis. Fourth, magnesium-dependent phosphatidate cytidylyltransferase catalyzes the conversion of PA into CDP-diacylglycerol. Fifth, CDP-diacylglycerol--glycerol-3-phosphate 3-phosphatidyltransferase synthesizes phosphatidylglycerophosphate (PGP). Sixth, phosphatidylglycerophosphatase and protein-tyrosine phosphatase dephosphorylates PGP to form phosphatidylglycerol (PG). Last, cardiolipin synthase catalyzes the synthesis of cardiolipin by transferring a phosphatidyl group from a second CDP-diacylglycerol to PG. It requires a divalent metal cation cofactor.

Reactions among these elements:
1. Dihydroxyacetone phosphate + NADH => Glycerol 3-phosphate + NAD; catalysed by Glycerol-3-phosphate dehydrogenase [NAD(+)], cytoplasmic (GPD1)
2. Lauroyl-CoA + Glycerol 3-phosphate => Coenzyme A + LysoPA(12:0/0:0); catalysed by Glycerol-3-phosphate acyltransferase (GPAM), glycerol-3-phosphate acyltransferase

Proteins:
Glycerol-3-phosphate dehydrogenase [NAD(+)], cytoplasmic (GPD1, P21695); 1-Acyl-sn-glycerol-3-phosphate acyltransferase epsilon (AGPAT5, Q9NUQ2); Phosphatidate cytidylyltransferase 2 (CDS2, O95674); CDP-diacylglycerol--glycerol-3-phosphate 3-phosphatidyltransferase, mitochondrial (PGS1, Q32NB8); Phosphatidylglycerophosphatase and protein-tyrosine phosphatase 1 (PTPMT1, Q8WUK0); Cardiolipin synthase (CRLS1, Q9UJA2); Glycerol-3-phosphate acyltransferase

Genes in the diagram:
GPAM

Metabolites:
Anteisotridecanoyl-CoA; CDP-DG(i-17:0/i-22:0); Coenzyme A; Cytidine monophosphate; Cytidine triphosphate; Dihydroxyacetone phosphate; Glycerol 3-phosphate; Hydrogen Ion; Lauroyl-CoA; LysoPA(12:0/0:0); NAD; NADH; PG(16:0/16:0); Phosphate; Pyrophosphate; Water

References:
PMID 16678169, PMID 21173190, PMID 22409430, PMID 16460752, PMID 24549054, PMID 7772607, PMID 14702039, PMID 17974005